Folate biosynthesis in Pseudoalteromonas luteoviolacea
Subsystem of KBase model GCF_001750165.1, a genome-scale metabolic model of Pseudoalteromonas luteoviolacea. It holds 13 reactions and 24 genes.
The model file names no subsystems; reactions are grouped by the subsystem or pathway that their identifiers have in BiGG, VMH, KEGG or MetaCyc, so a group may be only a fragment of its pathway.

- L-Glutamine + Chorismate <=> L-Glutamate + ADC in the cytosol. chorismate:L-glutamine aminotransferase (EC 2.6.1.85), encoded by S4054249_RS01560 or S4054249_RS14225 or S4054249_RS14980.
- ATP + L-Glutamate + Dihydropteroate => ADP + Phosphate + H+ + Dihydrofolate in the cytosol. 7,8-dihydropteroate:L-glutamate ligase (ADP-forming) (EC 6.3.2.12, 6.3.2.17), encoded by S4054249_RS17080.
- ATP + L-Glutamate + Tetrahydrofolate => ADP + Phosphate + H+ + THF-L-glutamate in the cytosol. Tetrahydrofolate:L-glutamate gamma-ligase (ADP-forming) (EC 6.3.2.17), encoded by S4054249_RS17080.
- ADC => Pyruvate + H+ + ABEE in the cytosol. 4-amino-4-deoxychorismate pyruvate-lyase (EC 4.1.3.38), encoded by S4054249_RS23305 and S4054249_RS14430.
- ABEE + 2-Amino-4-hydroxy-6-hydroxymethyl-7-8-dihydropteridinediphosphate => PPi + H+ + Dihydropteroate in the cytosol. 2-amino-4-hydroxy-6-hydroxymethyl-7,8-dihydropteridine-diphosphate:4-aminobenzoate 2-amino-4-hydroxydihydropteridine-6-methenyltransferase (EC 2.5.1.15), encoded by S4054249_RS15455.
- ABEE + 6-hydroxymethyl dihydropterin <=> H2O + Dihydropteroate in the cytosol. 2-amino-4-hydroxy-6-hydroxymethyl-7,8-dihydropteridine:4-aminobenzoate 2-amino-4-hydroxydihydropteridine-6-methenyltransferase (EC 2.5.1.15), encoded by S4054249_RS15455.
- H2O + GTP => Formamidopyrimidine nucleoside triphosphate in the cytosol. GTP 8,9-hydrolase (EC 3.5.4.16), encoded by S4054249_RS20260 or S4054249_RS03245.
- H2O + Formamidopyrimidine nucleoside triphosphate <=> Formate + H+ + 2,5-Diaminopyrimidine nucleoside triphosphate in the cytosol. formamidopyrimidine nucleoside triphosphate amidohydrolase (EC 3.5.4.16), encoded by S4054249_RS20260 or S4054249_RS03245.
- 2,5-Diaminopyrimidine nucleoside triphosphate <=> 2,5-Diamino-6-(5'-triphosphoryl-3',4'-trihydroxy-2'-oxopentyl)- amino-4-oxopyrimidine in the cytosol. 2,5-Diaminopyrimidine nucleoside triphosphate mutase (EC 3.5.4.16), encoded by S4054249_RS20260 or S4054249_RS03245.
- 2,5-Diamino-6-(5'-triphosphoryl-3',4'-trihydroxy-2'-oxopentyl)- amino-4-oxopyrimidine => H2O + 7,8-Dihydroneopterin 3'-triphosphate in the cytosol. 2-Amino-4-hydroxy-6-(erythro-1,2,3-trihydroxypropyl) dihydropteridine triphosphate hydrolase (EC 3.5.4.16), encoded by S4054249_RS20260 or S4054249_RS03245.
- 3 H2O + 7,8-Dihydroneopterin 3'-triphosphate => 3 Phosphate + 3 H+ + Dihydroneopterin in the cytosol. 2-Amino-4-hydroxy-6-(erythro-1,2,3-trihydroxypropyl) dihydropteridine triphosphate phosphohydrolase (alkaline optimum) (EC 3.1.3.1), encoded by S4054249_RS05785 and S4054249_RS18825 and S4054249_RS21430 and S4054249_RS07170 and S4054249_RS13985 and S4054249_RS13440 and S4054249_RS18895 and S4054249_RS22725 and S4054249_RS10130 and S4054249_RS23420 and S4054249_RS22630 and S4054249_RS07445.
- Dihydroneopterin <=> Glycolaldehyde + 6-hydroxymethyl dihydropterin in the cytosol. 2-amino-4-hydroxy-6-(D-erythro-1,2,3-trihydroxypropyl)-7,8-dihydropteridine glycolaldehyde-lyase (EC 4.1.2.25), encoded by S4054249_RS04815.
- ATP + 6-hydroxymethyl dihydropterin <=> AMP + H+ + 2-Amino-4-hydroxy-6-hydroxymethyl-7-8-dihydropteridinediphosphate in the cytosol. ATP:2-amino-4-hydroxy-6-hydroxymethyl-7,8-dihydropteridine 6'-pyrophosphotransferase (EC 2.7.6.3), encoded by S4054249_RS03625 and S4054249_RS04820.